Cardiolipin Biosynthesis CL(12:0/15:0/17:0/18:0) (SMP0190345)

Organism: Homo sapiens
Category: Metabolite Pathway / Metabolic

Summary
Cardiolipin (CL) is an important component of the inner mitochondrial membrane where it constitutes about 20% of the total lipid composition. It is essential for the optimal function of numerous enzymes that are involved in mitochondrial energy metabolism (Wikipedia). Cardiolipin biosynthesis occurs mainly in the mitochondria, but there also exists an alternative synthesis route for CDP-diacylglycerol that takes place in the endoplasmic reticulum. This second route may supplement this pathway. All membrane-localized enzymes are coloured dark green in the image. First, dihydroxyacetone phosphate (or glycerone phosphate) from glycolysis is used by the cytosolic enzyme glycerol-3-phosphate dehydrogenase [NAD(+)] to synthesize sn-glycerol 3-phosphate. Second, the mitochondrial outer membrane enzyme glycerol-3-phosphate acyltransferase esterifies an acyl-group to the sn-1 position of sn-glycerol 3-phosphate to form 1-acyl-sn-glycerol 3-phosphate (lysophosphatidic acid or LPA). Third, the enzyme 1-acyl-sn-glycerol-3-phosphate acyltransferase converts LPA into phosphatidic acid (PA or 1,2-diacyl-sn-glycerol 3-phosphate) by esterifying an acyl-group to the sn-2 position of the glycerol backbone. PA is then transferred to the inner mitochondrial membrane to continue cardiolipin synthesis. Fourth, magnesium-dependent phosphatidate cytidylyltransferase catalyzes the conversion of PA into CDP-diacylglycerol. Fifth, CDP-diacylglycerol--glycerol-3-phosphate 3-phosphatidyltransferase synthesizes phosphatidylglycerophosphate (PGP). Sixth, phosphatidylglycerophosphatase and protein-tyrosine phosphatase dephosphorylates PGP to form phosphatidylglycerol (PG). Last, cardiolipin synthase catalyzes the synthesis of cardiolipin by transferring a phosphatidyl group from a second CDP-diacylglycerol to PG. It requires a divalent metal cation cofactor.

References
PMID 16678169, PMID 21173190, PMID 22409430, PMID 16460752, PMID 24549054, PMID 7772607, PMID 14702039, PMID 17974005